AGORA2 Bacillus thuringiensis serovar tochigiensis BGSC 4Y1: Glycolysis/gluconeogenesis
Organism: Bacillus thuringiensis serovar tochigiensis BGSC 4Y1
32 reactions and 35 genes.

reaction | equation | compartment | EC | gene rule | PMID
6-phospho-beta-glucosidase | Water + Salicin 6-phosphate -> 2-(Hydroxymethyl)phenol + D-Glucose 6-phosphate | cytosol | 3.2.1.86 | BTHUR0001_RS25700 | -
alpha-D-Glucose 6-phosphate ketol-isomerase | D-Glucose 6-phosphate <-> beta-D-glucose 6-phosphate | cytosol | 5.3.1.9 | BTHUR0001_RS24480 | -
beta-D-Glucose 6-phosphate ketol-isomerase | beta-D-glucose 6-phosphate <-> D-Fructose 6-phosphate | cytosol | 5.3.1.9 | BTHUR0001_RS24480 | -
Phosphofructokinase | ATP + D-Fructose 6-phosphate -> ADP + D-Fructose 1,6-bisphosphate + proton | cytosol | 2.7.1.11 | BTHUR0001_RS22750 | -
Fructose-Bisphosphate Aldolase | D-Fructose 1,6-bisphosphate <-> Dihydroxyacetone phosphate + Glyceraldehyde 3-phosphate | cytosol | 4.1.2.13 | BTHUR0001_RS26285 | -
Triose-Phosphate Isomerase | Dihydroxyacetone phosphate <-> Glyceraldehyde 3-phosphate | cytosol | 5.3.1.1 | BTHUR0001_RS25355 | -
glyceraldehyde-3-phosphate dehydrogenase (NADP+) irreversible | Glyceraldehyde 3-phosphate + Water + Nicotinamide adenine dinucleotide phosphate -> 3-Phospho-D-glycerate + 2 proton + Nicotinamide adenine dinucleotide phosphate - reduced | cytosol | - | BTHUR0001_RS04050 | -
Phosphoglycerate Kinase | 3-Phospho-D-glycerate + ATP <-> 3-Phospho-D-glyceroyl phosphate + ADP | cytosol | 2.7.2.3 | BTHUR0001_RS25360 | -
Glyceraldehyde-3-Phosphate Dehydrogenase | Glyceraldehyde 3-phosphate + Nicotinamide adenine dinucleotide + hydrogenphosphate <-> 3-Phospho-D-glyceroyl phosphate + proton + Nicotinamide adenine dinucleotide - reduced | cytosol | 1.2.1.12, 1.2.1.59 | BTHUR0001_RS25365 | -
D-Glyceraldehyde-3-phosphate:NADP+ oxidoreductase(phosphorylating) | Glyceraldehyde 3-phosphate + Nicotinamide adenine dinucleotide phosphate + hydrogenphosphate <-> 3-Phospho-D-glyceroyl phosphate + proton + Nicotinamide adenine dinucleotide phosphate - reduced | cytosol | 1.2.1.13, 1.2.1.59 | BTHUR0001_RS22835 | -
Phosphoglycerate Mutase | D-Glycerate 2-phosphate <-> 3-Phospho-D-glycerate | cytosol | 5.4.2.1, 5.4.2.11, 5.4.2.12 | BTHUR0001_RS25350 | -
Fructose-Bisphosphatase | D-Fructose 1,6-bisphosphate + Water -> D-Fructose 6-phosphate + hydrogenphosphate | cytosol | 3.1.3.11 | BTHUR0001_RS26295 or BTHUR0001_RS24615 | -
Glucose-6-Phosphate Isomerase | D-Glucose 6-phosphate <-> D-Fructose 6-phosphate | cytosol | 5.3.1.9 | BTHUR0001_RS24480 | -
Salicin 6 phosphate glucohydrolase | Water + Salicin 6-phosphate -> 2-(Hydroxymethyl)phenol + beta-D-glucose 6-phosphate | cytosol | 3.2.1.86 | BTHUR0001_RS25700 | -
Arbutin 6-phosphate glucohydrolase | Arbutin 6-phosphate + Water -> D-Glucose 6-phosphate + Hydroquinone | cytosol | 3.2.1.86 | BTHUR0001_RS25700 | -
Arbutin 6-phosphate glucohydrolase | Arbutin 6-phosphate + Water -> beta-D-glucose 6-phosphate + Hydroquinone | cytosol | 3.2.1.86 | BTHUR0001_RS25700 | -
alcohol dehydrogenase (ethanol) | Ethanol + Nicotinamide adenine dinucleotide <-> Acetaldehyde + proton + Nicotinamide adenine dinucleotide - reduced | cytosol | 1.1.1.1, 1.1.1.71 | BTHUR0001_RS21675 or BTHUR0001_RS12405 or BTHUR0001_RS10500 or BTHUR0001_RS03730 | -
Aldehyde Dehydrogenase (Acetaldehyde, NAD) | Acetaldehyde + Water + Nicotinamide adenine dinucleotide -> Acetate + 2 proton + Nicotinamide adenine dinucleotide - reduced | cytosol | 1.2.1.3, 1.2.1.5 | BTHUR0001_RS16570 or BTHUR0001_RS06095 | -
Acetyl Coenzyme A Synthetase | Acetate + ATP + Coenzyme A -> Acetyl-CoA + AMP + Diphosphate | cytosol | 6.2.1.1 | BTHUR0001_RS23150 | -
pyruvate dehydrogenase (dihydrolipoamide) reversible | S-Acetyldihydrolipoamide + Coenzyme A <-> Acetyl-CoA + dihydrolipoamide | cytosol | 2.3.1.12 | BTHUR0001_RS18660 or BTHUR0001_RS12785 | -
pyruvate dehydrogenase (dihydrolipoamide dehydrogenase) | dihydrolipoamide + Nicotinamide adenine dinucleotide -> proton + lipoamide + Nicotinamide adenine dinucleotide - reduced | cytosol | 1.8.1.4 | BTHUR0001_RS20580 or BTHUR0001_RS18665 or BTHUR0001_RS12790 | -
Thiamin diphosphate carboxylase | Acetaldehyde + Thiamine diphosphate <-> Hydroxy ethyl Thiamin diphosphate | cytosol | - | BTHUR0001_RS11610 | -
aldehyde dehydrogenase D glyceraldehyde NAD | D-Glyceraldehyde + Water + Nicotinamide adenine dinucleotide -> D-glycerate + 2 proton + Nicotinamide adenine dinucleotide - reduced | cytosol | - | BTHUR0001_RS16570 or BTHUR0001_RS06095 | -
6-phospho-beta-glucosidase | 6-Phospho-beta-D-glucosyl-(1,4)-D-glucose + Water -> D-Glucose 6-phosphate + D-glucose | cytosol | 3.2.1.86 | BTHUR0001_RS25700 | -
Hexokinase (D-Glucose:ATP) | ATP + D-glucose -> ADP + D-Glucose 6-phosphate + proton | cytosol | 2.7.1.1, 2.7.1.2 | BTHUR0001_RS21015 | -
Enolase | D-Glycerate 2-phosphate <-> Water + Phosphoenolpyruvate | cytosol | 4.2.1.11 | BTHUR0001_RS25345 | -
Pyruvate Kinase | ADP + proton + Phosphoenolpyruvate -> ATP + Pyruvate | cytosol | 2.7.1.40 | BTHUR0001_RS16050 or BTHUR0001_RS22755 | -
L-Lactate Dehydrogenase | L-lactate + Nicotinamide adenine dinucleotide <-> proton + Nicotinamide adenine dinucleotide - reduced + Pyruvate | cytosol | 1.1.1.27 | BTHUR0001_RS24075 or BTHUR0001_RS24815 or BTHUR0001_RS08730 | -
fructose-1-phosphate kinase | ATP + D-Fructose 1-phosphate -> ADP + D-Fructose 1,6-bisphosphate + proton | cytosol | 2.7.1.56 | BTHUR0001_RS18165 and unknown gene | -
glucose-1-phosphate adenylyltransferase | ATP + D-Glucose 1-phosphate + proton -> ADP alpha-D-glucoside(2-) + Diphosphate | cytosol | 2.7.7.27 | BTHUR0001_RS24095 and BTHUR0001_RS24100 | -
ATPD-glucose 6-phosphotransferase | ATP + beta D-glucose -> ADP + beta-D-glucose 6-phosphate + proton | cytosol | 2.7.1.1 | BTHUR0001_RS21015 | -
Phosphofructokinase | ATP + D-Tagatose 6-phosphate -> ADP + proton + D-Tagatose 1,6-biphosphate | cytosol | 2.7.1.11 | (unknown gene and BTHUR0001_RS18165) or BTHUR0001_RS22750 | -

Genes: BTHUR0001_RS25700, BTHUR0001_RS23150, BTHUR0001_RS21675, BTHUR0001_RS12405, BTHUR0001_RS10500, BTHUR0001_RS03730, BTHUR0001_RS16570, BTHUR0001_RS06095, BTHUR0001_RS04050, BTHUR0001_RS25345, BTHUR0001_RS26285, BTHUR0001_RS26295, BTHUR0001_RS24615, BTHUR0001_RS18165, BTHUR0001_RS24480, BTHUR0001_RS25365, BTHUR0001_RS22835, BTHUR0001_RS24095, BTHUR0001_RS24100, BTHUR0001_RS21015, BTHUR0001_RS24075, BTHUR0001_RS24815, BTHUR0001_RS08730, BTHUR0001_RS18660, BTHUR0001_RS12785, BTHUR0001_RS20580, BTHUR0001_RS18665, BTHUR0001_RS12790, BTHUR0001_RS22750, BTHUR0001_RS25360, BTHUR0001_RS25350, BTHUR0001_RS16050, BTHUR0001_RS22755, BTHUR0001_RS11610, BTHUR0001_RS25355